Shigella_0 (cgj-tang/MAMBO_MCMC_run): Aminobenzoate degradation
Organism: Shigella flexneri 2002017
5 reactions and 5 genes.
The model file names no subsystems; reactions are grouped by the subsystem or pathway that their identifiers have in BiGG, VMH, KEGG or MetaCyc, so a group may be only a fragment of its pathway.

1. 4 aminobenzoate NADH oxygen oxidoreductase 1 hydroxylating decarboxylating, EC 1.14.13.27
   NADH + O2 + 2 H+ + ABEE ⇌ H2O + NAD + CO2 + p-Aminophenol  (cytosol_0)
   Genes: (fig|591020.3.peg.5124) or (fig|591020.3.peg.5125)

2. 4 aminobenzoate NADPH oxygen oxidoreductase 1 hydroxylating decarboxylating, EC 1.14.13.27
   NADPH + O2 + 2 H+ + ABEE ⇌ H2O + NADP + CO2 + p-Aminophenol  (cytosol_0)
   Genes: (fig|591020.3.peg.5125) or (fig|591020.3.peg.5124)

3. Acylamide aminohydrolase, EC 3.5.1.4
   H2O + Benzamide → NH3 + Benzoate  (cytosol_0)
   Genes: fig|591020.3.peg.301

4. 4-Nitrophenyl phosphate phosphohydrolase, EC 3.1.3.1, 3.1.3.2, 3.1.3.41
   H2O + 4-Nitrophenyl phosphate → Phosphate + PNP  (cytosol_0)
   Genes: fig|591020.3.peg.253

5. 4 hydroxybenzoate carboxy lyase phenol forming, EC 4.1.1.61
   H+ + 4-Hydroxybenzoate ⇌ CO2 + Phenol  (cytosol_0)
   Genes: fig|591020.3.peg.5061